Plasmodium vivax Sal-1_GCF_000002415.2.seed (wupeng1998/PEAR): Nicotinate and nicotinamide metabolism
Organism: Plasmodium vivax
9 reactions and 2 genes.
The model file names no subsystems; reactions are grouped by the subsystem or pathway that their identifiers have in BiGG, VMH, KEGG or MetaCyc, so a group may be only a fragment of its pathway.

reaction | equation | compartment | EC | gene rule | PMID
rxn00083_c0: NADPH:NAD+ oxidoreductase (B-specific) | NAD + NADPH <-> NADH + NADP | cytosol | 1.6.1.1, 1.6.1.2, 1.6.1.3 | XP_001615855.1 | -
rxn05117_c0: L-aspartate:NADP+ oxidoreductase (deaminating) | NADP + L-Aspartate -> NADPH + 2 H+ + Iminoaspartate | cytosol | 1.4.1.21 | - | -
rxn02988_c0: glycerone phosphate:iminosuccinate alkyltransferase (cyclizing) | Iminoaspartate + Glycerone-phosphate -> 2 H2O + Phosphate + Quinolinate | cytosol | 2.5.1.72 | - | -
rxn02402_c0: Nicotinate-nucleotide:pyrophosphate phosphoribosyltransferase (carboxylating) | H+ + PRPP + Quinolinate -> CO2 + PPi + Nicotinate ribonucleotide | cytosol | 2.4.2.19 | - | -
rxn01265_c0: Nicotinate D-ribonucleotide:diphosphate phosphoribosyltransferase | PPi + Nicotinate ribonucleotide <-> PRPP + Niacin | cytosol | 2.4.2.11 | XP_001616299.1 | -
rxn08981_c0: nicotinic acid mononucleotide pyrophosphorylase | H2O + ATP + PRPP + Niacin -> ADP + Phosphate + PPi + H+ + Nicotinate ribonucleotide | cytosol | 2.4.2.11, 6.3.4.21 | XP_001616299.1 | -
rxn02155_c0: ATP:nicotinamide-nucleotide adenylyltransferase | ATP + Nicotinate ribonucleotide -> Deamido-NAD + PPi | cytosol | 2.7.7.1, 2.7.7.18 | - | -
rxn00138_c0: deamido-NAD+:ammonia ligase (AMP-forming) | ATP + NH3 + Deamido-NAD -> NAD + PPi + AMP + 2 H+ | cytosol | 6.3.1.5, 6.3.5.1 | - | -
rxn00077_c0: ATP:NAD+ 2'-phosphotransferase | ATP + NAD -> NADP + ADP + H+ | cytosol | 2.7.1.23 | - | -

Genes: XP_001616299.1, XP_001615855.1